One subsystem of AGORA2 Klebsiella pneumoniae subsp pneumoniae KPNIH16, a genome-scale metabolic model of Klebsiella pneumoniae subsp pneumoniae KPNIH16, version 2.01: 10 reactions and 9 genes.
Reactions are grouped by the subsystem they have in other AGORA2 strains.

1. UDP-apiose:apigenin 7-O-beta-D-glucoside 2-O-beta-D-apiofuranosyltransferase
   Apigenin 7-O-beta-D-glucoside + UDP-apiose <-> Apigenin 7-O-[beta-D-apiosyl-(1->2)-beta-D-glucoside] + H+ + UDP  (cytoplasm)
   Genes: KPNIH16_RS23375

2. arabinotriose arabinosidase, periplasmatic
   Arabinotriose + 2 H2O -> 3 L-arabinose  (periplasm)

3. ATP:L-arabinose 1-phosphotransferase
   L-arabinose + ATP <-> ADP + beta-L-Arabinose 1-phosphate  (cytoplasm)
   Genes: WP_002882885.1 or KPNIH16_RS09275

4. a-galactosidase (stachyose), EC 3.2.1.22
   H2O + Stachyose <-> D-Galactose + Raffinose  (cytoplasm)
   Genes: KPNIH16_RS09225 or KPNIH16_RS11115 or WP_004151861.1

5. Raffinose galactohydrolase, EC 3.2.1.22
   H2O + Raffinose -> D-Galactose + Sucrose  (cytoplasm)
   Genes: WP_004151861.1 or KPNIH16_RS11115 or KPNIH16_RS09225

6. sucrose hydrolyzing enzyme, EC 3.2.1.26
   H2O + Sucrose -> D-Fructose + D-glucose  (cytoplasm)

7. raffinose hydrolyzing enzyme, EC 3.2.1.26
   H2O + Raffinose -> D-Fructose + Melibiose  (cytoplasm)

8. a-galactosidase (melibiose), EC 3.2.1.22
   H2O + Melibiose -> D-Galactose + D-glucose  (cytoplasm)
   Genes: KPNIH16_RS09225 or KPNIH16_RS11115 or WP_004151861.1

9. Vicianin hydrolase
   Benzaldehyde cyanohydrin + Vicianose <-> H2O + (R)-Vicianin  (cytoplasm)
   Genes: KPNIH16_RS09830 or KPNIH16_RS07095 or KPNIH16_RS14280

10. Xylotetraose degradation
   4 H2O + Xylooligosaccharide, xylotetraose -> 4 aldehydo-D-xylose  (cytoplasm)

Subsystem: Plant polysaccharide degradation